One subsystem of Male whole body metabolic reconstruction, Harvetta. (Digital-Metabolic-Twin-Centre/gpuGEM), a genome-scale metabolic model of Homo sapiens: 280 reactions and 100 genes (part 36 of 58).

(continued) and NSF and ATP5MC1 and ATP5PD and ATP5PF and ATP5MF and ATP5ME and ATP5PB) or (ATP5MG and NSF and ATP5MC1 and ATP5MF and ATP5PD and ATP5PF and ATP5ME and ATP5PB) or (ATP5MG and NSF and ATP5PD and ATP5PF and ATP5MC2 and ATP5PB and ATP5MF and ATP5ME) or (NSF and ATP5MF and ATP5PB and ATP5PD and ATP5PF and ATP5ME and ATP5MC3 and ATP5MG) or (ATP5MG and ATP5MC2 and NSF and ATP5PD and ATP5MF and ATP5PB and ATP5PF and ATP5ME) or (NSF and ATP5MF and ATP5PB and ATP5PD and ATP5ME and ATP5MC3 and ATP5MG and ATP5PF) or (ATP5MC2 and NSF and ATP5PB and ATP5PD and ATP5ME and ATP5MG and ATP5MF and ATP5PF) or (ATP5MC3 and NSF and ATP5MF and ATP5PB and ATP5PD and ATP5ME and ATP5MG and ATP5PF) or (NSF and ATP5PD and ATP5PF and ATP5ME and ATP5MC3 and ATP5PB and ATP5MG and ATP5MF) or (NSF and ATP5PB and ATP5PF and ATP5PD and ATP5ME and ATP5MC3 and ATP5MG and ATP5MF) or (ATP5MG and NSF and ATP5PD and ATP5MF and ATP5PB and ATP5PF and ATP5MC1 and ATP5ME) or (NSF and ATP5MF and ATP5PB and ATP5PD and ATP5MC1 and ATP5ME and ATP5MG and ATP5PF) or (NSF and ATP5MF and ATP5PB and ATP5PD and ATP5ME and ATP5MG and ATP5PF and ATP5MC3) or (ATP5MG and NSF and ATP5PD and ATP5PF and ATP5MC2 and ATP5MF and ATP5ME and ATP5PB) or (ATP5MG and NSF and ATP5MC1 and ATP5MF and ATP5PB and ATP5PD and ATP5PF and ATP5ME) or (ATP5MG and ATP5MC2 and NSF and ATP5PD and ATP5PF and ATP5MF and ATP5ME and ATP5PB) or (NSF and ATP5PB and ATP5PD and ATP5PF and ATP5ME and ATP5MG and ATP5MC2 and ATP5MF) or (ATP5MG and NSF and ATP5PD and ATP5MF and ATP5PF and ATP5MC2 and ATP5PB and ATP5ME) or (ATP5MC3 and NSF and ATP5PD and ATP5ME and ATP5PB and ATP5MG and ATP5MF and ATP5PF) or (ATP5MG and ATP5MC2 and NSF and ATP5PD and ATP5MF and ATP5PF and ATP5PB and ATP5ME) or (NSF and ATP5PB and ATP5PD and ATP5ME and ATP5MG and ATP5MF and ATP5MC3 and ATP5PF) or (ATP5MC2 and NSF and ATP5PB and ATP5PD and ATP5PF and ATP5ME and ATP5MG and ATP5MF) or (ATP5MG and NSF and ATP5PD and ATP5MF and ATP5PF and ATP5MC3 and ATP5ME and ATP5PB) or (NSF and ATP5PB and ATP5PD and ATP5ME and ATP5MG and ATP5PF and ATP5MC3 and ATP5MF) or (ATP5MG and NSF and ATP5PD and ATP5MF and ATP5PB and ATP5PF and ATP5ME and ATP5MC3) or (ATP5MG and NSF and ATP5PD and ATP5MF and ATP5PB and ATP5PF and ATP5ME and ATP5MC3) or (ATP5MC3 and NSF and ATP5PB and ATP5PD and ATP5ME and ATP5MG and ATP5PF and ATP5MF) or (ATP5MC3 and ATP5MG and NSF and ATP5PD and ATP5MF and ATP5PB and ATP5PF and ATP5ME) or (NSF and ATP5PB and ATP5PD and ATP5MC1 and ATP5ME and ATP5MG and ATP5MF and ATP5PF) or (ATP5MG and NSF and ATP5PD and ATP5MF and ATP5MC3 and ATP5PF and ATP5ME and ATP5PB) or (NSF and ATP5PD and ATP5PF and ATP5ME and ATP5MC3 and ATP5PB and ATP5MG and ATP5MF) or (ATP5MG and NSF and ATP5PD and ATP5MF and ATP5PB and ATP5MC3 and ATP5PF and ATP5ME) or (ATP5MG and NSF and ATP5PD and ATP5PF and ATP5MF and ATP5ME and ATP5MC3 and ATP5PB) or (NSF and ATP5PB and ATP5PD and ATP5ME and ATP5MC3 and ATP5MG and ATP5MF and ATP5PF) or (ATP5MG and ATP5MC2 and NSF and ATP5PD and ATP5PB and ATP5PF and ATP5MF and ATP5ME) or (NSF and ATP5PF and ATP5PB and ATP5PD and ATP5MC1 and ATP5ME and ATP5MG and ATP5MF) or (ATP5MC3 and NSF and ATP5PD and ATP5PF and ATP5ME and ATP5PB and ATP5MG and ATP5MF) or (ATP5MG and ATP5MC2 and NSF and ATP5PD and ATP5MF and ATP5PF and ATP5ME and ATP5PB) or (ATP5MG and NSF and ATP5PD and ATP5PB and ATP5MF and ATP5MC3 and ATP5PF and ATP5ME) or (ATP5MG and NSF and ATP5PD and ATP5MF and ATP5PB and ATP5PF and ATP5MC3 and ATP5ME) or (NSF and ATP5PB and ATP5PD and ATP5PF and ATP5ME and ATP5MG and ATP5MC2 and ATP5MF) or (ATP5MG and NSF and ATP5PD and ATP5PB and ATP5MF and ATP5MC2 and ATP5PF and ATP5ME) or (ATP5MC3 and ATP5MG and NSF and ATP5PD and ATP5MF and ATP5PF and ATP5ME and ATP5PB) or (NSF and ATP5MF and ATP5PD and ATP5ME and ATP5PB and ATP5MG and ATP5MC2 and ATP5PF) or (NSF and ATP5PB and ATP5PD and ATP5PF and ATP5MC1 and ATP5ME and ATP5MG and ATP5MF) or (ATP5MC2 and NSF and ATP5MF and ATP5PB and ATP5PD and ATP5ME and ATP5MG and ATP5PF) or (ATP5MC3 and ATP5MG and NSF and ATP5PD and ATP5PB and ATP5PF and ATP5MF and ATP5ME) or (ATP5MC3 and ATP5MG and NSF and ATP5PD and ATP5MF and ATP5PF and ATP5ME and ATP5PB) or (ATP5MG and NSF and ATP5PD and ATP5PB and ATP5MF and ATP5MC1 and ATP5PF and ATP5ME) or (ATP5MG and NSF and ATP5PD and ATP5MF and ATP5MC2 and ATP5PB and ATP5PF and ATP5ME) or (ATP5MG and NSF and ATP5MC1 and ATP5PD and ATP5PB and ATP5MF and ATP5PF and ATP5ME) or (ATP5MC3 and ATP5MG and NSF and ATP5PD and ATP5MF and ATP5PB and ATP5PF and ATP5ME) or (ATP5MG and NSF and ATP5MC1 and ATP5PD and ATP5MF and ATP5PB and ATP5PF and ATP5ME) or (ATP5MG and NSF and ATP5PD and ATP5MF and ATP5PB and ATP5PF and ATP5MC1 and ATP5ME) or (ATP5MG and NSF and ATP5PD and ATP5MF and ATP5PF and ATP5ME and ATP5MC3 and ATP5PB) or (ATP5MC2 and NSF and ATP5PB and ATP5PD and ATP5PF and ATP5ME and ATP5MG and ATP5MF) or (ATP5MG and NSF and ATP5MC1 and ATP5PD and ATP5PB and ATP5MF and ATP5PF and ATP5ME) or (NSF and ATP5MF and ATP5PB and ATP5PD and ATP5ME and ATP5MC3 and ATP5MG and ATP5PF) or (NSF and ATP5PB and ATP5PD and ATP5ME and ATP5MC3 and ATP5MG and ATP5PF and ATP5MF) or (ATP5MG and NSF and ATP5MC1 and ATP5PB and ATP5PD and ATP5PF and ATP5MF and ATP5ME) or (ATP5MC3 and ATP5MG and NSF and ATP5PD and ATP5PB and ATP5PF and ATP5MF and ATP5ME) or (ATP5MG and NSF and ATP5PD and ATP5MF and ATP5PF and ATP5MC1 and ATP5ME and ATP5PB) or (ATP5MG and NSF and ATP5MC1 and ATP5PB and ATP5MF and ATP5PD and ATP5PF and ATP5ME) or (ATP5MC3 and NSF and ATP5MF and ATP5PD and ATP5PF and ATP5ME and ATP5PB and ATP5MG) or (ATP5MG and NSF and ATP5PD and ATP5PB and ATP5PF and ATP5MF and ATP5MC3 and ATP5ME) or (ATP5MG and NSF and ATP5PD and ATP5MF and ATP5PF and ATP5MC1 and ATP5ME and ATP5PB) or (ATP5MG and NSF and ATP5PD and ATP5PB and ATP5MF and ATP5PF and ATP5ME and ATP5MC3) or (ATP5MG and NSF and ATP5PD and ATP5MF and ATP5MC2 and ATP5PF and ATP5ME and ATP5PB) or (NSF and ATP5PB and ATP5PD and ATP5ME and ATP5MG and ATP5MC2 and ATP5MF and ATP5PF) or (NSF and ATP5MF and ATP5PB and ATP5PD and ATP5PF and ATP5ME and ATP5MG and ATP5MC3) or (ATP5MG and NSF and ATP5PD and ATP5PB and ATP5MF and ATP5MC2 and ATP5PF and ATP5ME) or (ATP5MC2 and NSF and ATP5MF and ATP5PB and ATP5PD and ATP5PF and ATP5ME and ATP5MG) or (NSF and ATP5MF and ATP5PB and ATP5PD and ATP5MC1 and ATP5ME and ATP5MG and ATP5PF) or (NSF and ATP5MF and ATP5PF and ATP5PD and ATP5ME and ATP5PB and ATP5MG and ATP5MC2) or (ATP5MG and NSF and ATP5MC1 and ATP5PD and ATP5MF and ATP5PF and ATP5ME and ATP5PB) or (ATP5MG and NSF and ATP5MC1 and ATP5PD and ATP5PF and ATP5MF and ATP5ME and ATP5PB) or (ATP5MG and NSF and ATP5PD and ATP5PF and ATP5MF and ATP5MC1 and ATP5ME and ATP5PB) or (ATP5MG and NSF and ATP5PD and ATP5MF and ATP5MC1 and ATP5PF and ATP5ME and ATP5PB) or (ATP5MG and NSF and ATP5MC1 and ATP5PD and ATP5PF and ATP5MF and ATP5ME and ATP5PB) or (ATP5MC2 and NSF and ATP5PD and ATP5ME and ATP5PB and ATP5MG and ATP5PF and ATP5MF) or (ATP5MG and NSF and ATP5PD and ATP5MF and ATP5PB and ATP5MC1 and ATP5PF and ATP5ME) or (NSF and ATP5PD and ATP5ME and ATP5MC3 and ATP5PB and ATP5MG and ATP5MF and ATP5PF) or (ATP5MG and NSF and ATP5PD and ATP5MF and ATP5PB and ATP5PF and ATP5MC3 and ATP5ME) or (ATP5MG and ATP5MC2 and NSF and ATP5PD and ATP5PB and ATP5MF and ATP5PF and ATP5ME) or (ATP5MG and NSF and ATP5PD and ATP5PB and ATP5MF and ATP5PF and ATP5MC3 and ATP5ME) or (ATP5MG and NSF and ATP5PD and ATP5PF and ATP5MF and ATP5MC3 and ATP5ME and ATP5PB) or (ATP5MG and ATP5MC2 and NSF and ATP5PD and ATP5MF and ATP5PB and ATP5PF and ATP5ME) or (ATP5MC3 and NSF and ATP5MF and ATP5PB and ATP5PD and ATP5PF and ATP5ME and ATP5MG) or (ATP5MG and NSF and ATP5PD and ATP5PB and ATP5PF and ATP5MF and ATP5ME and ATP5MC3) or (ATP5MC3 and NSF and ATP5PB and ATP5PD and ATP5ME and ATP5MG and ATP5MF and ATP5PF) or (ATP5MC3 and ATP5MG and NSF and ATP5PD and ATP5MF and ATP5PB and ATP5PF and ATP5ME) or (ATP5MC2 and NSF and ATP5PD and ATP5ME and ATP5PB and ATP5MG and ATP5MF and ATP5PF) or (NSF and ATP5PB and ATP5PD and ATP5MC1 and ATP5ME and ATP5MG and ATP5PF and ATP5MF) or (NSF and ATP5MF and ATP5PD and ATP5ME and ATP5MC3 and ATP5PB and ATP5MG and ATP5PF) or (ATP5MG and NSF and ATP5PD and ATP5MC2 and ATP5MF and ATP5PF and ATP5ME and ATP5PB) or (NSF and ATP5PF and ATP5PB and ATP5PD and ATP5ME and ATP5MG and ATP5MC3 and ATP5MF) or (ATP5MG and NSF and ATP5PD and ATP5PB and ATP5PF and ATP5MC2 and ATP5MF and ATP5ME) or (ATP5MC3 and ATP5MG and NSF and ATP5PD and ATP5MF and ATP5PF and ATP5ME and ATP5PB) or (ATP5MG and NSF and ATP5MC1 and ATP5MF and ATP5PB and ATP5PD and ATP5PF and ATP5ME) or (ATP5MC3 and ATP5MG and NSF and ATP5PD and ATP5MF and ATP5PF and ATP5ME and ATP5PB) or (ATP5MC3 and NSF and ATP5MF and ATP5PD and ATP5ME and ATP5PB and ATP5MG and ATP5PF) or (ATP5MG and ATP5MC2 and NSF and ATP5PD and ATP5PB and ATP5MF and ATP5PF and ATP5ME) or (NSF and ATP5MF and ATP5PD and ATP5ME and ATP5MC3 and ATP5PB and ATP5MG and ATP5PF) or (NSF and ATP5MF and ATP5PD and ATP5MC1 and ATP5ME and ATP5PB and ATP5MG and ATP5PF) or (NSF and ATP5MF and ATP5PD and ATP5MC1 and ATP5ME and ATP5PB and ATP5MG and ATP5PF) or (NSF and ATP5PB and ATP5PD and ATP5ME and ATP5MG and ATP5MF and ATP5MC3 and ATP5PF) or (ATP5MG and NSF and ATP5PD and ATP5MF and ATP5PF and ATP5PB and ATP5ME and ATP5MC3) or (ATP5MG and NSF and ATP5PD and ATP5MF and ATP5PB and ATP5PF and ATP5ME and ATP5MC3) or (ATP5MG and NSF and ATP5PD and ATP5PB and ATP5MF and ATP5PF and ATP5ME and ATP5MC3) or (NSF and ATP5PB and ATP5PD and ATP5MC1 and ATP5ME and ATP5MG and ATP5MF and ATP5PF) or (ATP5MG and NSF and ATP5MC1 and ATP5PD and ATP5PB and ATP5PF and ATP5MF and ATP5ME) or (ATP5MC2 and NSF and ATP5MF and ATP5PD and ATP5ME and ATP5PB and ATP5MG and ATP5PF) or (NSF and ATP5PB and ATP5PD and ATP5ME and ATP5MC3 and ATP5MG and ATP5MF and ATP5PF) or (ATP5MG and NSF and ATP5PD and ATP5PF and ATP5MF and ATP5PB and ATP5MC1 and ATP5ME) or (NSF and ATP5PB and ATP5PD and ATP5PF and ATP5ME and ATP5MC3 and ATP5MG and ATP5MF) or (NSF and ATP5PD and ATP5ME and ATP5PB and ATP5MG and ATP5MC2 and ATP5MF and ATP5PF) or (NSF and ATP5MF and ATP5PB and ATP5PD and ATP5ME and ATP5MG and ATP5PF and ATP5MC3) or (ATP5MG and ATP5MC2 and NSF and ATP5PD and ATP5MF and ATP5PF and ATP5ME and ATP5PB) or (ATP5MG and NSF and ATP5PD and ATP5PF and ATP5MF and ATP5MC2 and ATP5ME and ATP5PB) or (NSF and ATP5PB and ATP5PD and ATP5MC1 and ATP5ME and ATP5MG and ATP5MF and ATP5PF) or (NSF and ATP5MF and ATP5PB and ATP5PD and ATP5PF and ATP5ME and ATP5MG and ATP5MC2) or (ATP5MG and NSF and ATP5PD and ATP5MF and ATP5PB and ATP5MC3 and ATP5PF and ATP5ME) or (ATP5MC3 and NSF and ATP5PD and ATP5PF and ATP5ME and ATP5PB and ATP5MG and ATP5MF) or (NSF and ATP5MF and ATP5PB and ATP5PD and ATP5PF and ATP5ME and ATP5MC3 and ATP5MG) or (NSF and ATP5MF and ATP5PD and ATP5ME and ATP5PB and ATP5MG and ATP5MC2 and ATP5PF) or (ATP5MG and NSF and ATP5MC1 and ATP5MF and ATP5PD and ATP5PF and ATP5ME and ATP5PB) or (ATP5MG and ATP5MC2 and NSF and ATP5PD and ATP5MF and ATP5PB and ATP5PF and ATP5ME) or (ATP5MG and NSF and ATP5PD and ATP5PB and ATP5MF and ATP5MC3 and ATP5PF and ATP5ME) or (ATP5MG and ATP5MC2 and NSF and ATP5PD and ATP5PB and ATP5PF and ATP5MF and ATP5ME) or (ATP5MC3 and NSF and ATP5PB and ATP5PD and ATP5ME and ATP5MG and ATP5MF and ATP5PF) or (ATP5MG and NSF and ATP5MC1 and ATP5PD and ATP5PB and ATP5MF and ATP5PF and ATP5ME) or (ATP5MG and NSF and ATP5MC1 and ATP5PD and ATP5MF and ATP5PB and ATP5PF and ATP5ME) or (ATP5MG and NSF and ATP5MC1 and ATP5PB and ATP5MF and ATP5PD and ATP5PF and ATP5ME) or (ATP5MG and NSF and ATP5PD and ATP5PB and ATP5MC2 and ATP5PF and ATP5MF and ATP5ME) or (NSF and ATP5PB and ATP5PF and ATP5PD and ATP5ME and ATP5MG and ATP5MC2 and ATP5MF) or (ATP5MC3 and ATP5MG and NSF and ATP5PD and ATP5MF and ATP5PF and ATP5ME and ATP5PB) or (ATP5MC3 and ATP5MG and NSF and ATP5PD and ATP5PB and ATP5MF and ATP5PF and ATP5ME) or (ATP5MG and NSF and ATP5PD and ATP5PF and ATP5PB and ATP5MF and ATP5ME and ATP5MC3) or (ATP5MC2 and NSF and ATP5PF and ATP5PB and ATP5PD and ATP5ME and ATP5MG and ATP5MF) or (NSF and ATP5MF and ATP5PD and ATP5MC1 and ATP5ME and ATP5PB and ATP5MG and ATP5PF) or (ATP5MG and NSF and ATP5MC1 and ATP5MF and ATP5PF and ATP5PB and ATP5PD and ATP5ME) or (NSF and ATP5PF and ATP5PB and ATP5PD and ATP5ME and ATP5MG and ATP5MC2 and ATP5MF) or (ATP5MG and NSF and ATP5MC1 and ATP5PD and ATP5MF and ATP5PF and ATP5ME and ATP5PB) or (ATP5MG and NSF and ATP5PD and ATP5PF and ATP5PB and ATP5MF and ATP5MC1 and ATP5ME) or (ATP5MG and NSF and ATP5MC1 and ATP5PD and ATP5MF and ATP5PB and ATP5PF and ATP5ME) or (ATP5MC3 and ATP5MG and NSF and ATP5PD and ATP5MF and ATP5PF and ATP5ME and ATP5PB) or (ATP5MC3 and ATP5MG and NSF and ATP5PD and ATP5PB and ATP5MF and ATP5PF and ATP5ME)or (ATP5MG and NSF and ATP5PD and ATP5PF and ATP5MF and ATP5MC3 and ATP5ME and ATP5PB) or (NSF and ATP5PB and ATP5PD and ATP5ME and ATP5MC3 and ATP5MG and ATP5MF and ATP5PF) or (ATP5MG and NSF and ATP5PD and ATP5MF and ATP5MC2 and ATP5PF and ATP5ME and ATP5PB) or (ATP5MG and NSF and ATP5MC1 and ATP5PD and ATP5MF and ATP5PB and ATP5PF and ATP5ME) or (ATP5MG and NSF and ATP5MC1 and ATP5PB and ATP5PD and ATP5MF and ATP5PF and ATP5ME) or (ATP5MG and NSF and ATP5PD and ATP5MF and ATP5PF and ATP5ME and ATP5MC3 and ATP5PB) or (ATP5MC3 and ATP5MG and NSF and ATP5PD and ATP5MF and ATP5PF and ATP5ME and ATP5PB) or (ATP5MC2 and NSF and ATP5MF and ATP5PB and ATP5PD and ATP5ME and ATP5MG and ATP5PF) or (NSF and ATP5PD and ATP5ME and ATP5PB and ATP5MG and ATP5MC2 and ATP5PF and ATP5MF) or (ATP5MG and NSF and ATP5PD and ATP5MF and ATP5PF and ATP5MC1 and ATP5ME and ATP5PB) or (ATP5MG and NSF and ATP5MC1 and ATP5PD and ATP5MF and ATP5PF and ATP5ME and ATP5PB) or (ATP5MG and NSF and ATP5PD and ATP5MF and ATP5PF and ATP5ME and ATP5MC3 and ATP5PB) or (ATP5MG and NSF and ATP5PD and ATP5MC2 and ATP5PB and ATP5MF and ATP5PF and ATP5ME) or (ATP5MC3 and NSF and ATP5PB and ATP5PF and ATP5PD and ATP5ME and ATP5MG and ATP5MF) or (ATP5MG and NSF and ATP5MC1 and ATP5PD and ATP5MF and ATP5PF and ATP5ME and ATP5PB) or (ATP5MC3 and NSF and ATP5PB and ATP5PD and ATP5PF and ATP5ME and ATP5MG and ATP5MF) or (ATP5MC2 and NSF and ATP5PD and ATP5ME and ATP5PB and ATP5MG and ATP5PF and ATP5MF) or (ATP5MG and NSF and ATP5PD and ATP5MF and ATP5PB and ATP5PF and ATP5ME and ATP5MC3) or (ATP5MG and NSF and ATP5PD and ATP5MF and ATP5MC2 and ATP5PF and ATP5ME and ATP5PB) or (ATP5MG and ATP5MC2 and NSF and ATP5PD and ATP5MF and ATP5PF and ATP5ME and ATP5PB) or (ATP5MG and NSF and ATP5PD and ATP5MF and ATP5PB and ATP5PF and ATP5MC1 and ATP5ME) or (NSF and ATP5PB and ATP5PD and ATP5PF and ATP5ME and ATP5MG and ATP5MF and ATP5MC3) or (ATP5MG and NSF and ATP5PD and ATP5PB and ATP5MF and ATP5PF and ATP5ME and ATP5MC3) or (ATP5MC2 and NSF and ATP5PF and ATP5PD and ATP5ME and ATP5PB and ATP5MG and ATP5MF) or (NSF and ATP5PB and ATP5PD and ATP5ME and ATP5MC3 and ATP5MG and ATP5PF and ATP5MF) or (ATP5MG and ATP5MC2 and NSF and ATP5PD and ATP5PB and ATP5MF and ATP5PF and ATP5ME) or (ATP5MG and ATP5MC2 and NSF and ATP5PD and ATP5MF and ATP5PB and ATP5PF and ATP5ME) or (ATP5MG and NSF and ATP5PD and ATP5PF and ATP5MF and ATP5MC1 and ATP5ME and ATP5PB) or (ATP5MG and NSF and ATP5MC1 and ATP5PD and ATP5MF and ATP5PF and ATP5ME and ATP5PB) or (ATP5MG and NSF and ATP5MC1 and ATP5MF and ATP5PB and ATP5PD and ATP5PF and ATP5ME) or (NSF and ATP5PB and ATP5PD and ATP5ME and ATP5MG and ATP5PF and ATP5MC3 and ATP5MF) or (ATP5MG and NSF and ATP5MC1 and ATP5PD and ATP5MF and ATP5PB and ATP5PF and ATP5ME) or (NSF and ATP5PD and ATP5ME and ATP5PB and ATP5MG and ATP5MC2 and ATP5PF and ATP5MF) or (ATP5MC3 and ATP5MG and NSF and ATP5PD and ATP5PF and ATP5PB and ATP5MF and ATP5ME) or (ATP5MG and NSF and ATP5MC1 and ATP5PB and ATP5MF and ATP5PD and ATP5PF and ATP5ME) or (NSF and ATP5PB and ATP5PD and ATP5PF and ATP5ME and ATP5MC3 and ATP5MG and ATP5MF) or (NSF and ATP5PF and ATP5PB and ATP5PD and ATP5MC1 and ATP5ME and ATP5MG and ATP5MF) or (ATP5MG and NSF and ATP5PD and ATP5MF and ATP5PB and ATP5PF and ATP5MC2 and ATP5ME) or (ATP5MG and NSF and ATP5PD and ATP5PF and ATP5MF and ATP5PB and ATP5MC3 and ATP5ME) or (ATP5MG and NSF and ATP5PD and ATP5MF and ATP5PB and ATP5PF and ATP5MC3 and ATP5ME) or (NSF and ATP5PD and ATP5PF and ATP5ME and ATP5PB and ATP5MG and ATP5MF and ATP5MC3) or (NSF and ATP5MF and ATP5PD and ATP5ME and ATP5PB and ATP5MG and ATP5MC2 and ATP5PF) or (NSF and ATP5MF and ATP5PF and ATP5PB and ATP5PD and ATP5ME and ATP5MG and ATP5MC3) or (NSF and ATP5PB and ATP5PD and ATP5ME and ATP5MG and ATP5MC2 and ATP5PF and ATP5MF) or (ATP5MC2 and NSF and ATP5MF and ATP5PB and ATP5PD and ATP5ME and ATP5MG and ATP5PF) or (ATP5MC3 and NSF and ATP5PB and ATP5PF and ATP5PD and ATP5ME and ATP5MG and ATP5MF) or (NSF and ATP5PB and ATP5PD and ATP5MC1 and ATP5ME and ATP5MG and ATP5MF and ATP5PF) or (ATP5MG and NSF and ATP5PD and ATP5PB and ATP5PF and ATP5MF and ATP5MC1 and ATP5ME) or (NSF and ATP5PB and ATP5PD and ATP5ME and ATP5MG and ATP5MC2 and ATP5MF and ATP5PF) or (NSF and ATP5MF and ATP5PB and ATP5PD and ATP5MC1 and ATP5ME and ATP5MG and ATP5PF) or (ATP5MG and NSF and ATP5PD and ATP5MF and ATP5PF and ATP5MC3 and ATP5ME and ATP5PB) or (NSF and ATP5PD and ATP5ME and ATP5PB and ATP5MG and ATP5MC2 and ATP5MF and ATP5PF) or (ATP5MG and NSF and ATP5PD and ATP5PB and ATP5PF and ATP5MF and ATP5MC1 and ATP5ME) or (ATP5MG and NSF and ATP5MC1 and ATP5MF and ATP5PB and ATP5PD and ATP5PF and ATP5ME) or (NSF and ATP5MF and ATP5PB and ATP5PD and ATP5ME and ATP5MG and ATP5PF and ATP5MC3) or (NSF and ATP5PB and ATP5PD and ATP5MC1 and ATP5ME and ATP5MG and ATP5MF and ATP5PF) or (ATP5MG and NSF and ATP5MC1 and ATP5MF and ATP5PF and ATP5PD and ATP5ME and ATP5PB) or (ATP5MG and NSF and ATP5PD and ATP5PB and ATP5MC2 and ATP5MF and ATP5PF and ATP5ME) or (NSF and ATP5PB and ATP5PD and ATP5PF and ATP5ME and ATP5MG and ATP5MF and ATP5MC3) or (ATP5MC2 and NSF and ATP5PF and ATP5PD and ATP5ME and ATP5PB and ATP5MG and ATP5MF) or (ATP5MG and NSF and ATP5MC1 and ATP5MF and ATP5PB and ATP5PD and ATP5PF and ATP5ME) or (NSF and ATP5PB and ATP5PD and ATP5ME and ATP5MC3 and ATP5MG and ATP5MF and ATP5PF) or (NSF and ATP5PB and ATP5PD and ATP5MC1 and ATP5ME and ATP5MG and ATP5PF and ATP5MF) or (ATP5MG and NSF and ATP5PD and ATP5MF and ATP5PF and ATP5ME and ATP5MC3 and ATP5PB) or (ATP5MG and NSF and ATP5PD and ATP5MC2 and ATP5MF and ATP5PF and ATP5ME and ATP5PB) or (ATP5MG and NSF and ATP5MC1 and ATP5PD and ATP5MF and ATP5PF and ATP5ME and ATP5PB) or (NSF and ATP5PB and ATP5PD and ATP5ME and ATP5MG and ATP5MC2 and ATP5MF and ATP5PF) or (NSF and ATP5MF and ATP5PF and ATP5PD and ATP5ME and ATP5MC3 and ATP5PB and ATP5MG) or (ATP5MC3 and NSF and ATP5PF and ATP5PB and ATP5PD and ATP5ME and ATP5MG and ATP5MF) or (NSF and ATP5PB and ATP5PD and ATP5ME and ATP5MG and ATP5PF and ATP5MC3 and ATP5MF) or (ATP5MC3 and NSF and ATP5PD and ATP5ME and ATP5PB and ATP5MG and ATP5PF and ATP5MF) or (ATP5MG and NSF and ATP5MC1 and ATP5PD and ATP5MF and ATP5PB and ATP5PF and ATP5ME) or (ATP5MG and ATP5MC2 and NSF and ATP5PD and ATP5PB and ATP5MF and ATP5PF and ATP5ME) or (ATP5MG and ATP5MC2 and NSF and ATP5PD and ATP5MF and ATP5PF and ATP5ME and ATP5PB) or (ATP5MC2 and NSF and ATP5PB and ATP5PD and ATP5ME and ATP5MG and ATP5PF and ATP5MF) or (NSF and ATP5MF and ATP5PF and ATP5PD and ATP5MC1 and ATP5ME and ATP5PB and ATP5MG) or (ATP5MG and NSF and ATP5PD and ATP5MF and ATP5PF and ATP5MC3 and ATP5ME and ATP5PB) or (ATP5MG and ATP5MC2 and NSF and ATP5PD and ATP5MF and ATP5PB and ATP5PF and ATP5ME) or (ATP5MG and ATP5MC2 and NSF and ATP5PD and ATP5PB and ATP5PF and ATP5MF and ATP5ME) or (ATP5MC3 and ATP5MG and NSF and ATP5PD and ATP5PB and ATP5MF and ATP5PF and ATP5ME) or (ATP5MC3 and NSF and ATP5MF and ATP5PB and ATP5PD and ATP5ME and ATP5MG and ATP5PF) or (NSF and ATP5PB and ATP5PD and ATP5ME and ATP5MC3 and ATP5MG and ATP5PF and ATP5MF) or (NSF and ATP5PF and ATP5PD and ATP5ME and ATP5PB and ATP5MG and ATP5MC3 and ATP5MF) or (ATP5MC2 and NSF and ATP5PD and ATP5PF and ATP5ME and ATP5PB and ATP5MG and ATP5MF) or (ATP5MG and NSF and ATP5PD and ATP5MF and ATP5PB and ATP5PF and ATP5MC3 and ATP5ME) or (NSF and ATP5MF and ATP5PB and ATP5PF and ATP5PD and ATP5ME and ATP5MG and ATP5MC3) or (NSF and ATP5PD and ATP5ME and ATP5PB and ATP5MG and ATP5PF and ATP5MC3 and ATP5MF) or (ATP5MG and NSF and ATP5PD and ATP5MF and ATP5PB and ATP5MC1 and ATP5PF and ATP5ME) or (ATP5MC2 and NSF and ATP5MF and ATP5PB and ATP5PD and ATP5ME and ATP5MG and ATP5PF) or (ATP5MG and NSF and ATP5PD and ATP5PB and ATP5MF and ATP5PF and ATP5ME and ATP5MC3) or (NSF and ATP5MF and ATP5PB and ATP5PD and ATP5ME and ATP5MG and ATP5MC2 and ATP5PF) or (NSF and ATP5PB and ATP5PD and ATP5ME and ATP5MG and ATP5MC3 and ATP5MF and ATP5PF) or (ATP5MG and NSF and ATP5PD and ATP5MF and ATP5MC2 and ATP5PB and ATP5PF and ATP5ME) or (ATP5MG and NSF and ATP5PD and ATP5PF and ATP5MF and ATP5MC1 and ATP5ME and ATP5PB) or (ATP5MG and NSF and ATP5MC1 and ATP5PD and ATP5PF and ATP5MF and ATP5PB and ATP5ME) or (NSF and ATP5MF and ATP5PD and ATP5PF and ATP5ME and ATP5MC3 and ATP5PB and ATP5MG) or (ATP5MG and NSF and ATP5MC1 and ATP5PD and ATP5MF and ATP5PB and ATP5PF and ATP5ME) or (ATP5MG and NSF and ATP5PD and ATP5MF and ATP5PB and ATP5PF and ATP5ME and ATP5MC3) or (NSF and ATP5PD and ATP5PF and ATP5ME and ATP5PB and ATP5MG and ATP5MC2 and ATP5MF) or (ATP5MC2 and NSF and ATP5MF and ATP5PD and ATP5ME and ATP5PB and ATP5MG and ATP5PF) or (ATP5MG and NSF and ATP5MC1 and ATP5MF and ATP5PB and ATP5PD and ATP5PF and ATP5ME) or (ATP5MC3 and NSF and ATP5PB and ATP5PD and ATP5ME and ATP5MG and ATP5PF and ATP5MF) or (ATP5MG and NSF and ATP5PD and ATP5PB and ATP5MF and ATP5PF and ATP5ME and ATP5MC3) or (ATP5MG and NSF and ATP5PD and ATP5MF and ATP5MC1 and ATP5PF and ATP5ME and ATP5PB) or (ATP5MG and ATP5MC2 and NSF and ATP5PD and ATP5MF and ATP5PB and ATP5PF and ATP5ME) or (ATP5MG and NSF and ATP5PD and ATP5MF and ATP5PF and ATP5ME and ATP5MC3 and ATP5PB) or (ATP5MC2 and NSF and ATP5PB and ATP5PD and ATP5ME and ATP5MG and ATP5MF and ATP5PF) or (ATP5MC3 and NSF and ATP5PB and ATP5PD and ATP5ME and ATP5MG and ATP5MF and ATP5PF) or (ATP5MC3 and NSF and ATP5MF and ATP5PD and ATP5ME and ATP5PB and ATP5MG and ATP5PF) or (ATP5MG and NSF and ATP5MC1 and ATP5PF and ATP5MF and ATP5PB and ATP5PD and ATP5ME) or (ATP5MG and NSF and ATP5MC1 and ATP5MF and ATP5PD and ATP5PF and ATP5ME and ATP5PB) or (NSF and ATP5MF and ATP5PF and ATP5PB and ATP5PD and ATP5ME and ATP5MC3 and ATP5MG) or (ATP5MG and NSF and ATP5MC1 and ATP5PD and ATP5PB and ATP5PF and ATP5MF and ATP5ME) or (NSF and ATP5PF and ATP5PB and ATP5PD and ATP5ME and ATP5MC3 and ATP5MG and ATP5MF) or (ATP5MG and NSF and ATP5PD and ATP5MC2 and ATP5PB and ATP5PF and ATP5MF and ATP5ME) or (ATP5MG and NSF and ATP5PD and ATP5MF and ATP5PB and ATP5PF and ATP5ME and ATP5MC3) or (ATP5MC3 and NSF and ATP5MF and ATP5PB and ATP5PD and ATP5PF and ATP5ME and ATP5MG) or (NSF and ATP5MF and ATP5PB and ATP5PF and ATP5PD and ATP5ME and ATP5MC3 and ATP5MG) or (ATP5MG and NSF and ATP5PD and ATP5MF and ATP5PB and ATP5PF and ATP5MC3 and ATP5ME) or (ATP5MC3 and ATP5MG and NSF and ATP5PD and ATP5PF and ATP5MF and ATP5ME and ATP5PB) or (ATP5MG and NSF and ATP5PD and ATP5PB and ATP5PF and ATP5MF and ATP5MC1 and ATP5ME) or (NSF and ATP5MF and ATP5PB and ATP5PD and ATP5ME and ATP5MG and ATP5PF and ATP5MC3) or (ATP5MG and NSF and ATP5MC1 and ATP5PD and ATP5PB and ATP5PF and ATP5MF and ATP5ME) or (NSF and ATP5PB and ATP5PD and ATP5PF and ATP5ME and ATP5MG and ATP5MC2 and ATP5MF) or (NSF and ATP5PD and ATP5PF and ATP5MC1 and ATP5ME and ATP5PB and ATP5MG and ATP5MF) or (NSF and ATP5PD and ATP5ME and ATP5PB and ATP5MG and ATP5MC2 and ATP5MF and ATP5PF) or (ATP5MC2 and NSF and ATP5PB and ATP5PD and ATP5ME and ATP5MG and ATP5MF and ATP5PF) or (ATP5MC3 and ATP5MG and NSF and ATP5PD and ATP5MF and ATP5PF and ATP5ME and ATP5PB) or (ATP5MG and NSF and ATP5MC1 and ATP5PB and ATP5PF and ATP5MF and ATP5PD and ATP5ME) or (ATP5MG and NSF and ATP5MC1 and ATP5PD and ATP5MF and ATP5PB and ATP5PF and ATP5ME) or (ATP5MG and NSF and ATP5PD and ATP5PB and ATP5PF and ATP5MF and ATP5MC3 and ATP5ME) or (NSF and ATP5PB and ATP5PD and ATP5ME and ATP5MG and ATP5MC2 and ATP5PF and ATP5MF) or (ATP5MG and NSF and ATP5PD and ATP5MF and ATP5MC2 and ATP5PF and ATP5ME and ATP5PB) or (NSF and ATP5MF and ATP5PB and ATP5PD and ATP5ME and ATP5MC3 and ATP5MG and ATP5PF) or (NSF and ATP5MF and ATP5PD and ATP5ME and ATP5MC3 and ATP5PB and ATP5MG and ATP5PF) or (NSF and ATP5MF and ATP5PF and ATP5PD and ATP5ME and ATP5PB and ATP5MG and ATP5MC3) or (ATP5MG and NSF and ATP5PD and ATP5PB and ATP5PF and ATP5MF and ATP5MC2 and ATP5ME) or (ATP5MC3 and NSF and ATP5PD and ATP5ME and ATP5PB and ATP5MG and ATP5MF and ATP5PF) or (ATP5MG and ATP5MC2 and NSF and ATP5PD and ATP5MF and ATP5PB and ATP5PF and ATP5ME) or (NSF and ATP5PB and ATP5PD and ATP5ME and ATP5MC3 and ATP5MG and ATP5MF and ATP5PF) or (ATP5MG and NSF and ATP5PD and ATP5MF and ATP5MC2 and ATP5PB and ATP5PF and ATP5ME) or (ATP5MC3 and ATP5MG and NSF and ATP5PD and ATP5PB and ATP5PF and ATP5MF and ATP5ME) or (ATP5MC3 and ATP5MG and NSF and ATP5PD and ATP5PF and ATP5MF and ATP5ME and ATP5PB) or (ATP5MG and NSF and ATP5PD and ATP5PB and ATP5MF and ATP5PF and ATP5MC1 and ATP5ME) or (NSF and ATP5PB and ATP5PD and ATP5PF and ATP5MC1 and ATP5ME and ATP5MG and ATP5MF) or (ATP5MC2 and NSF and ATP5PD and ATP5ME and ATP5PB and ATP5MG and ATP5MF and ATP5PF) or (ATP5MC2 and NSF and ATP5MF and ATP5PB and ATP5PD and ATP5ME and ATP5MG and ATP5PF) or (ATP5MG and NSF and ATP5PD and ATP5PB and ATP5MF and ATP5MC1 and ATP5PF and ATP5ME) or (ATP5MG and NSF and ATP5MC1 and ATP5MF and ATP5PB and ATP5PF and ATP5PD and ATP5ME) or (ATP5MC3 and ATP5MG and NSF and ATP5PD and ATP5PF and ATP5MF and ATP5PB and ATP5ME) or (NSF and ATP5PB and ATP5PD and ATP5ME and ATP5MG and ATP5MC2 and ATP5MF and ATP5PF)or (ATP5MC3 and ATP5MG and NSF and ATP5PD and ATP5PB and ATP5PF and ATP5MF and ATP5ME) or (ATP5MG and NSF and ATP5PD and ATP5MF and ATP5PF and ATP5ME and ATP5MC3 and ATP5PB) or (NSF and ATP5PB and ATP5PF and ATP5PD and ATP5MC1 and ATP5ME and ATP5MG and ATP5MF) or (ATP5MG and NSF and ATP5MC1 and ATP5PD and ATP5MF and ATP5PF and ATP5ME and ATP5PB) or (ATP5MG and NSF and ATP5PD and ATP5MF and ATP5PB and ATP5PF and ATP5MC1 and ATP5ME) or (NSF and ATP5MF and ATP5PB and ATP5PD and ATP5MC1 and ATP5ME and ATP5MG and ATP5PF) or (ATP5MG and ATP5MC2 and NSF and ATP5PD and ATP5PB and ATP5MF and ATP5PF and ATP5ME)) and (ATP5PO and ATP5MGL and DMAC2L)

163. "NADH Dehydrogenase, Mitochondrial", EC 1.6.99.3
   5 Hydrogen Ion [mitochondrion] + NADH [mitochondrion] + Ubiquinone-1 [mitochondrion] → NAD [mitochondrion] + QH2 [mitochondrion] + 4 Hydrogen Ion [compartment i]
   Genes: (NDUFB9 and NDUFS2 and NDUFS1 and NDUFA6 and NDUFA12 and NDUFB3 and NDUFB4 and NDUFS6 and NDUFC2 and NDUFA3 and NDUFA1 and NDUFS7 and NDUFS8 and NDUFB6 and NDUFC1 and NDUFA10 and NDUFS5 and NDUFB10 and MT-ND3 and TUSC3 and NDUFS3 and MT-ND6 and MT-ND4L and NDUFB1 and NDUFA7 and NDUFV1 and NDUFA5 and MT-ND4 and COXFA4 and NDUFA13 and NDUFB8 and NDUFA9 and NDUFA11 and NDUFB5 and NDUFS4 and NDUFB7 and MT-ND2 and NDUFA2 and NDUFA8 and NDUFB2 and MT-ND1 and NDUFV3 and NDUFAB1 and NDUFV2 and MT-ND5) or (NDUFB9 and NDUFS2 and NDUFS1 and NDUFA12 and NDUFA6 and NDUFB3 and NDUFB4 and NDUFS6 and NDUFA3 and NDUFC2 and NDUFA1 and NDUFS7 and NDUFS8 and TUSC3 and NDUFC1 and NDUFV3 and NDUFA10 and NDUFS5 and NDUFB10 and MT-ND3 and NDUFS3 and MT-ND6 and NDUFB6 and MT-ND4L and NDUFB1 and NDUFA7 and NDUFA5 and NDUFV1 and MT-ND4 and COXFA4 and NDUFA13 and NDUFB8 and NDUFA9 and NDUFA11 and NDUFB5 and NDUFS4 and MT-ND2 and NDUFB7 and NDUFA2 and NDUFA8 and NDUFB2 and NDUFAB1 and MT-ND1 and MT-ND5 and NDUFV2) or (NDUFB9 and NDUFS2 and NDUFS1 and NDUFA12 and NDUFA6 and NDUFB3 and NDUFB4 and NDUFS6 and NDUFC2 and NDUFA3 and NDUFS7 and NDUFA1 and NDUFS8 and TUSC3 and NDUFB6 and NDUFC1 and NDUFA10 and NDUFS5 and NDUFB10 and MT-ND3 and NDUFS3 and MT-ND6 and MT-ND4L and NDUFB1 and NDUFA7 and NDUFA5 and NDUFV1 and MT-ND4 and COXFA4 and NDUFA13 and NDUFB8 and NDUFA9 and NDUFB5 and NDUFA11 and NDUFS4 and MT-ND2 and NDUFB7 and NDUFA2 and NDUFA8 and NDUFB2 and NDUFV3 and NDUFAB1 and MT-ND1 and MT-ND5 and NDUFV2) or (NDUFB9 and NDUFS2 and NDUFS1 and NDUFA6 and NDUFA12 and NDUFB3 and NDUFB4 and NDUFS6 and NDUFC2 and NDUFA3 and NDUFS7 and NDUFA1 and NDUFS8 and NDUFC1 and NDUFA10 and NDUFS5 and MT-ND3 and NDUFB10 and NDUFS3 and TUSC3 and MT-ND6 and NDUFB6 and MT-ND4L and NDUFB1 and NDUFA7 and NDUFV1 and NDUFA5 and MT-ND4 and COXFA4 and NDUFA13 and NDUFB8 and NDUFA9 and NDUFB5 and NDUFA11 and NDUFS4 and NDUFB7 and MT-ND2 and NDUFA2 and NDUFA8 and NDUFB2 and NDUFAB1 and MT-ND1 and NDUFV3 and NDUFV2 and MT-ND5) or (NDUFB9 and NDUFS2 and NDUFS1 and NDUFA12 and NDUFA6 and NDUFB3 and NDUFB4 and NDUFS6 and NDUFA3 and NDUFC2 and NDUFA1 and NDUFS7 and NDUFS8 and NDUFC1 and NDUFV3 and NDUFA10 and NDUFS5 and NDUFB10 and MT-ND3 and NDUFS3 and TUSC3 and MT-ND6 and MT-ND4L and NDUFB6 and NDUFB1 and NDUFA7 and NDUFV1 and NDUFA5 and MT-ND4 and COXFA4 and NDUFA13 and NDUFB8 and NDUFA9 and NDUFA11 and NDUFB5 and NDUFS4 and NDUFB7 and MT-ND2 and NDUFA2 and NDUFA8 and NDUFB2 and NDUFAB1 and MT-ND1 and MT-ND5 and NDUFV2) or (NDUFB9 and NDUFS2 and NDUFS1 and NDUFA12 and NDUFA6 and NDUFB3 and NDUFB4 and NDUFS6 and NDUFA3 and NDUFC2 and NDUFS7 and NDUFA1 and NDUFS8 and NDUFB6 and NDUFC1 and NDUFV3 and NDUFA10 and NDUFS5 and MT-ND3 and NDUFB10 and NDUFS3 and TUSC3 and MT-ND6 and MT-ND4L and NDUFB1 and NDUFA7 and NDUFV1 and NDUFA5 and MT-ND4 and COXFA4 and NDUFA13 and NDUFB8 and NDUFA9 and NDUFA11 and NDUFB5 and NDUFS4 and NDUFB7 and MT-ND2 and NDUFA2 and NDUFA8 and NDUFB2 and MT-ND1 and NDUFAB1 and NDUFV2 and MT-ND5) or (NDUFB9 and NDUFS2 and NDUFS1 and NDUFA6 and NDUFA12 and NDUFB3 and NDUFB4 and NDUFS6 and NDUFC2 and NDUFA3 and NDUFA1 and NDUFS7 and NDUFS8 and TUSC3 and NDUFC1 and NDUFA10 and NDUFS5 and MT-ND3 and NDUFB10 and NDUFS3 and MT-ND6 and NDUFB6 and MT-ND4L and NDUFB1 and NDUFA7 and NDUFV1 and NDUFA5 and MT-ND4 and COXFA4 and NDUFA13 and NDUFB8 and NDUFA9 and NDUFB5 and NDUFA11 and NDUFS4 and NDUFB7 and MT-ND2 and NDUFA2 and NDUFA8 and NDUFB2 and MT-ND1 and NDUFV3 and NDUFAB1 and MT-ND5 and NDUFV2) or (NDUFB9 and NDUFS2 and NDUFS1 and NDUFA6 and NDUFA12 and NDUFB3 and NDUFB4 and NDUFS6 and NDUFC2 and NDUFA3 and NDUFS7 and NDUFA1 and NDUFS8 and TUSC3 and NDUFB6 and NDUFC1 and NDUFV3 and NDUFA10 and NDUFS5 and MT-ND3 and NDUFB10 and NDUFS3 and MT-ND6 and MT-ND4L and NDUFB1 and NDUFA7 and NDUFA5 and NDUFV1 and MT-ND4 and COXFA4 and NDUFA13 and NDUFB8 and NDUFA9 and NDUFB5 and NDUFA11 and NDUFS4 and NDUFB7 and MT-ND2 and NDUFA2 and NDUFA8 and NDUFB2 and NDUFAB1 and MT-ND1 and MT-ND5 and NDUFV2 and NDUFB11)

164. "Cytochrome C Oxidase, Mitochondrial Complex Iv"
   Oxygen [mitochondrion] + 8 Hydrogen Ion [mitochondrion] + 4 Ferrocytochrome C [mitochondrion] → 2 Water [mitochondrion] + 4 Ferricytochrome C [mitochondrion] + 4 Hydrogen Ion [compartment i]
   Genes: (UQCRC1 and UQCRH and MT-CYB and UQCR11 and UQCR10 and UQCRC2 and CYC1 and UQCRFS1 and UQCRQ and UQCRB and COX6A1 and COX7A2 and COX6B1 and COX7C and COX4I1 and COX7B and COX5B and COX6A2 and COX6C and COX7B2 and COX8A and COX5A and COX8C) or (UQCRC1 and UQCRH and UQCR10 and UQCR11 and MT-CYB and UQCRC2 and UQCRFS1 and CYC1 and UQCRQ and UQCRB and COX6A1 and COX7A2 and COX6B1 and COX7C and COX4I1 and COX7B and COX5B and COX6A2 and COX6C and COX7B2 and COX8A and COX5A and COX8C)

165. Sn-Glycerol-3-Phosphate: (Acceptor) 2-Oxidoreductase
   Ubiquinone-1 [mitochondrion] + Glycerol 3-phosphate [cytosol] → Dihydroxyacetone phosphate [cytosol] + QH2 [mitochondrion]
   Genes: GPD2

166. Glycerophosphate Shuttle for Trasnfer of Reducing Equivalents
   FAD + Glycerol 3-phosphate → FADH + Dihydroxyacetone phosphate  (mitochondrion)

167. Complex Ii Reaction for Respiratory Chain
   FADH + Ubiquinone-1 → FAD + QH2  (mitochondrion)
   Genes: (ETFDH and ETFB and ETFA) or (ETFB and ETFA)

168. Inorganic Diphosphatase, EC 3.6.1.1
   Water + Pyrophosphate → Hydrogen Ion + 2 Phosphate  (cytosol)

169. Inorganic Diphosphatase, EC 3.6.1.1
   Water + Pyrophosphate → Hydrogen Ion + 2 Phosphate  (mitochondrion)
   Genes: PPA2 or PPA2 or PPA2 or PPA2

170. "Ubiquinol-6 Cytochrome C Reductase, Complex Iii"
   2 Hydrogen Ion [mitochondrion] + 2 Ferricytochrome C [mitochondrion] + QH2 [mitochondrion] → Ubiquinone-1 [mitochondrion] + 2 Ferrocytochrome C [mitochondrion] + 4 Hydrogen Ion [compartment i]
   Genes: (UQCRC1 and UQCRH and MT-CYB and UQCR10 and UQCR11 and UQCRC2 and UQCRFS1 and CYC1 and UQCRQ and UQCRB) or (UQCRC1 and UQCRH and MT-CYB and UQCR10 and UQCR11 and UQCRC2 and CYC1 and UQCRFS1 and UQCRQ and UQCRB)

171. "Cytochrome C Oxidase, Mitochondrial Complex Iv"
   Oxygen [mitochondrion] + 7.92 Hydrogen Ion [mitochondrion] + 4 Ferrocytochrome C [mitochondrion] → 1.96 Water [mitochondrion] + 4 Ferricytochrome C [mitochondrion] + 0.02 Superoxide [mitochondrion] + 4 Hydrogen Ion [compartment i]
   Genes: COX8A and COX7A2 and COX5B and COX4I1 and COX8C and COX7A2L and COX7C and MT-CO1 and COX7B and COX6A2 and COX6C and MT-CO2 and COX5A and COX6B2 and MT-CO3 and COX7B2 and COX7A1 and COX6B1 and COX4I2 and COX6A1

Subsystem: Oxidative phosphorylation